One subsystem of AGORA2 Escherichia coli O157 H str H 2687, a genome-scale metabolic model of Escherichia coli O157 H str H 2687, version 2.01: 9 reactions and 8 genes.

1. Ferrochelatase, Cytosol
   Fe2+ + Protoporphyrin => 2 proton + Protoheme  (cytosol)
   Genes: ECO2687_RS06480

2. Heme O synthase, EC 2.5.1.-
   Farnesyl diphosphate + Water + Protoheme => Heme O + Diphosphate  (cytosol)
   Genes: ECO2687_RS06715

3. glutamate-1-semialdehyde aminotransferase, EC 5.4.3.8
   L-Glutamate 1-semialdehyde <=> 5-Amino-4-oxopentanoate  (cytosol)
   Genes: ECO2687_RS22770

4. Porphobilinogen Synthase, EC 4.2.1.24
   2 5-Amino-4-oxopentanoate => 2 Water + proton + Porphobilinogen  (cytosol)
   Genes: ECO2687_RS07015

5. Hydroxymethylbilane Synthase, EC 2.5.1.61, 4.3.1.8
   Water + 4 Porphobilinogen => Hydroxymethylbilane + 4 Ammonium  (cytosol)
   Genes: ECO2687_RS10545

6. Uroporphyrinogen-Iii Synthase, EC 4.2.1.75
   Hydroxymethylbilane => Water + Uroporphyrinogen III  (cytosol)
   Genes: ECO2687_RS10550

7. Uroporphyrinogen Decarboxylase (Uroporphyrinogen Iii), EC 4.1.1.37
   4 proton + Uroporphyrinogen III => 4 Carbon dioxide + Coproporphyrinogen III  (cytosol)
   Genes: ECO2687_RS09540

8. Coproporphyrinogen Oxidase (O2 Required), EC 1.3.3.3
   Coproporphyrinogen III + 2 proton + O2 => 2 Carbon dioxide + 2 Water + Protoporphyrinogen IX  (cytosol)
   Genes: ECO2687_RS17860

9. uroporphyrinogen decarboxylase (uroporphyrinogen I), EC 4.1.1.37
   UroporphyrinogenI + 4 proton => 4 Carbon dioxide + Coproporphyrinogen I  (cytosol)
   Genes: ECO2687_RS09540

Subsystem: Heme synthesis